Path2Models BMID000000140565: Biosynthesis of vancomycin group antibiotics
Organism: Yersinia enterocolitica subsp. palearctica serotype O:9 / biotype 3 (strain 105.5R(r))
1 reaction and 1 gene.
The model assigns no subsystems; reactions are grouped by the KEGG pathway of their KEGG reaction, so a group may be only a fragment of its pathway. Arrows are two-way because the pipeline did not curate directions.

reaction | equation | compartment | EC | gene rule | PMID
MNXR5009_i: dTDPglucose 4,6-hydro-lyase | H2O + dTDP-4-dehydro-6-deoxy-alpha-D-glucose <=> dTDP-alpha-D-glucose | intracellular | 4.2.1.46 | YE105_C0176 | -